Pathway: Metabolic pathways - Dermatophagoides farinae (American house dust mite) (part 8 of 9)
KEGG pathway dfr01100
Organism: Dermatophagoides farinae (American house dust mite) (Eukaryotes > Animals > other Arthropods > Chelicerates)
The steps and any description are KEGG's general ones. This genome's genes are matched to them by orthology.
Only part of this genome's gene assignments is listed here.

[Further reactions]
* 1D-myo-Inositol 1,3,4,5-tetrakisphosphate <=> 1D-myo-Inositol 1,3,4-trisphosphate. ATP + 1D-myo-Inositol 1,3,4-trisphosphate <=> ADP + 1D-myo-Inositol 1,3,4,5-tetrakisphosphate (R03428, EC 2.7.1.159). Catalysed by inositol-1,3,4-trisphosphate 5/6-kinase / inositol-tetrakisphosphate 1-kinase: 124492815.
* D-myo-Inositol 1,4,5-trisphosphate <=> 1D-myo-Inositol 1,4,5,6-tetrakisphosphate. ATP + D-myo-Inositol 1,4,5-trisphosphate <=> ADP + 1D-myo-Inositol 1,4,5,6-tetrakisphosphate (R05800, EC 2.7.1.151). Catalysed by inositol-polyphosphate multikinase: 124497344.
* 1D-myo-Inositol 1,4,5,6-tetrakisphosphate <=> 1D-myo-Inositol 1,3,4,5,6-pentakisphosphate. ATP + 1D-myo-Inositol 1,4,5,6-tetrakisphosphate <=> ADP + 1D-myo-Inositol 1,3,4,5,6-pentakisphosphate (R05801, EC 2.7.1.151). Catalysed by inositol-polyphosphate multikinase: 124497344.
* 4-Aminobutyraldehyde <=> 4-Aminobutanoate. 4-Aminobutyraldehyde + NADP+ + H2O <=> 4-Aminobutanoate + NADPH + H+ (R01986, EC 1.2.1.3). Catalysed by aldehyde dehydrogenase (NAD+): 124492962, 124497378, 124497727; aldehyde dehydrogenase family 7 member A1: Aldh7A1.
* 4-Aminobutyraldehyde <=> 4-Aminobutanoate. 4-Aminobutyraldehyde + NAD+ + H2O <=> 4-Aminobutanoate + NADH + H+ (R02549, EC 1.2.1.3). Catalysed by aldehyde dehydrogenase (NAD+): 124492962, 124497378, 124497727; aldehyde dehydrogenase family 7 member A1: Aldh7A1.
* Putrescine <=> N-Acetylputrescine. Acetyl-CoA + Putrescine <=> CoA + N-Acetylputrescine (R01154, EC 2.3.1.57). Catalysed by diamine N-acetyltransferase: 124495931.
* Spermidine <=> Spermine. S-Adenosylmethioninamine + Spermidine <=> 5'-Methylthioadenosine + Spermine (R02869, EC 2.5.1.22). Catalysed by spermine synthase: Sms (124497823).
* L-Noradrenaline <=> 3,4-Dihydroxymandelaldehyde. L-Noradrenaline + H2O + Oxygen <=> 3,4-Dihydroxymandelaldehyde + Ammonia + Hydrogen peroxide (R02532, EC 1.4.3.4). Catalysed by monoamine oxidase: 124490660, 124490661.
* 3,4-Dihydroxymandelaldehyde <=> L-Adrenaline. L-Adrenaline + H2O + Oxygen <=> 3,4-Dihydroxymandelaldehyde + Methylamine + Hydrogen peroxide (R02919, EC 1.4.3.4). Catalysed by monoamine oxidase: 124490660, 124490661.
* L-Metanephrine <=> 3-Methoxy-4-hydroxyphenylglycolaldehyde. L-Metanephrine + H2O + Oxygen <=> 3-Methoxy-4-hydroxyphenylglycolaldehyde + Hydrogen peroxide + Methylamine (R04894, EC 1.4.3.4). Catalysed by monoamine oxidase: 124490660, 124490661.
* 3-Methoxy-4-hydroxyphenylglycolaldehyde <=> 3-Methoxy-4-hydroxymandelate. 3-Methoxy-4-hydroxyphenylglycolaldehyde + NAD+ + H2O <=> 3-Methoxy-4-hydroxymandelate + NADH + H+ (R04891, EC 1.2.1.5). Catalysed by aldehyde dehydrogenase (NAD(P)+): 124494503, 124495804, 124497638.
* 3-Methoxy-4-hydroxyphenylglycolaldehyde <=> 3-Methoxy-4-hydroxymandelate. 3-Methoxy-4-hydroxyphenylglycolaldehyde + NADP+ + H2O <=> 3-Methoxy-4-hydroxymandelate + NADPH + H+ (R04892, EC 1.2.1.5). Catalysed by aldehyde dehydrogenase (NAD(P)+): 124494503, 124495804, 124497638.
* 3,4-Dihydroxymandelaldehyde <=> 3,4-Dihydroxyphenylethyleneglycol. 3,4-Dihydroxyphenylethyleneglycol + NAD+ <=> 3,4-Dihydroxymandelaldehyde + NADH + H+ (R04880, EC 1.1.1.1). Catalysed by S-(hydroxymethyl)glutathione dehydrogenase / alcohol dehydrogenase: Fdh, 124498502; alcohol dehydrogenase 1/7: 124498503, 124498575, 142597379.
* 3,4-Dihydroxymandelaldehyde <=> 3,4-Dihydroxymandelate. 3,4-Dihydroxymandelaldehyde + NAD+ + H2O <=> 3,4-Dihydroxymandelate + NADH + H+ (R04882, EC 1.2.1.5). Catalysed by aldehyde dehydrogenase (NAD(P)+): 124494503, 124495804, 124497638.
* 3,4-Dihydroxymandelaldehyde <=> 3,4-Dihydroxymandelate. 3,4-Dihydroxymandelaldehyde + NADP+ + H2O <=> 3,4-Dihydroxymandelate + NADPH + H+ (R04883, EC 1.2.1.5). Catalysed by aldehyde dehydrogenase (NAD(P)+): 124494503, 124495804, 124497638.
* L-Normetanephrine <=> 3-Methoxy-4-hydroxyphenylglycolaldehyde. L-Normetanephrine + H2O + Oxygen <=> 3-Methoxy-4-hydroxyphenylglycolaldehyde + Ammonia + Hydrogen peroxide (R04893, EC 1.4.3.4). Catalysed by monoamine oxidase: 124490660, 124490661.
* L-Glutamate 5-semialdehyde <=> L-Glutamate. L-Glutamate 5-semialdehyde + NAD+ + H2O <=> L-Glutamate + NADH + H+ (R00245, EC 1.2.1.88). Catalysed by 1-pyrroline-5-carboxylate dehydrogenase: P5CDh1.
* 3'-Phosphoadenylyl sulfate <=> Adenylyl sulfate. 3'-Phosphoadenylyl sulfate + H2O <=> Adenylyl sulfate + Orthophosphate (R00508, EC 3.1.3.7). Catalysed by 3'(2'), 5'-bisphosphate nucleotidase: 124499825; Golgi-resident PAP phosphatase: 124498897.
* D-Galactose <=> Galactitol. D-Galactose + NADH + H+ <=> Galactitol + NAD+ (R01093, EC 1.1.1.21). Catalysed by aldehyde reductase: 124494604, 124500278.
* D-Galactose <=> Galactitol. D-Galactose + NADPH + H+ <=> Galactitol + NADP+ (R01095, EC 1.1.1.21). Catalysed by aldehyde reductase: 124494604, 124500278.
* Lactose <=> alpha-D-Glucose + D-Galactose. Lactose + H2O <=> alpha-D-Glucose + D-Galactose (R01678, EC 3.2.1.23). Catalysed by beta-galactosidase: Ect3, 124490127.
* 1-Alkyl-2-acylglycerol <=> 1-Alkyl-2-acylglycerophosphoethanolamine. CDP-ethanolamine + 1-Alkyl-2-acylglycerol <=> CMP + 1-Alkyl-2-acylglycerophosphoethanolamine (R06364, EC 2.7.8.1). Catalysed by ethanolaminephosphotransferase: 124494788; choline/ethanolamine phosphotransferase: 124494538.
* sn-Glycerol 3-phosphate <=> Glycerone phosphate. sn-Glycerol 3-phosphate + NAD+ <=> Glycerone phosphate + NADH + H+ (R00842, EC 1.1.1.8). Catalysed by glycerol-3-phosphate dehydrogenase (NAD+): Gpdh1 (124493912).
* sn-Glycerol 3-phosphate <=> Glycerol. ATP + Glycerol <=> ADP + sn-Glycerol 3-phosphate (R00847, EC 2.7.1.30). Catalysed by glycerol kinase: mri (124493383), 124498568, 124500103.
* sn-Glycerol 3-phosphate <=> Glycerone phosphate. sn-Glycerol 3-phosphate + FAD <=> Glycerone phosphate + FADH2 (R00848, EC 1.1.5.3). Catalysed by glycerol-3-phosphate dehydrogenase: 124499113.
* 1-Alkyl-2-acetyl-sn-glycerol <=> 2-Acetyl-1-alkyl-sn-glycero-3-phosphocholine. CDP-choline + 1-Alkyl-2-acetyl-sn-glycerol <=> CMP + 2-Acetyl-1-alkyl-sn-glycero-3-phosphocholine (R04321, EC 2.7.8.2). Catalysed by diacylglycerol cholinephosphotransferase: bbc; choline/ethanolamine phosphotransferase: 124494538.
* 2-Acetyl-1-alkyl-sn-glycero-3-phosphocholine <=> 1-Organyl-2-lyso-sn-glycero-3-phosphocholine. Acetyl-CoA + 1-Organyl-2-lyso-sn-glycero-3-phosphocholine <=> CoA + 2-Acetyl-1-alkyl-sn-glycero-3-phosphocholine (R03437, EC 2.3.1.67). Catalysed by lysophosphatidylcholine acyltransferase / lyso-PAF acetyltransferase: 124494769; lysophospholipid acyltransferase: 124496402.
* 1-Organyl-2-lyso-sn-glycero-3-phosphocholine <=> 1-Radyl-2-acyl-sn-glycero-3-phosphocholine. Acyl-CoA + 1-Organyl-2-lyso-sn-glycero-3-phosphocholine <=> CoA + 1-Radyl-2-acyl-sn-glycero-3-phosphocholine (R03438, EC 2.3.1.23). Catalysed by lysophosphatidylcholine acyltransferase / lyso-PAF acetyltransferase: 124494769.
* 1-Organyl-2-lyso-sn-glycero-3-phosphocholine <=> 1-Radyl-2-acyl-sn-glycero-3-phosphocholine. 1-Radyl-2-acyl-sn-glycero-3-phosphocholine + H2O <=> 1-Organyl-2-lyso-sn-glycero-3-phosphocholine + Carboxylate (R07387, EC 3.1.1.4). Catalysed by secretory phospholipase A2: 124493245, 124496557, 124499108, GXIVsPLA2; calcium-independent phospholipase A2: 124491010, 124495714, 124496618, 124496755, 124497164.
* 2-Acetyl-1-alkyl-sn-glycero-3-phosphocholine <=> 1-Organyl-2-lyso-sn-glycero-3-phosphocholine. 2-Acetyl-1-alkyl-sn-glycero-3-phosphocholine + H2O <=> 1-Organyl-2-lyso-sn-glycero-3-phosphocholine + Acetate (R04452, EC 3.1.1.47). Catalysed by platelet-activating factor acetylhydrolase: 124498562; platelet-activating factor acetylhydrolase IB subunit alpha: Lis-1 (124496988).
* 1,2-Diacyl-sn-glycerol <=> Phosphatidate. ATP + 1,2-Diacyl-sn-glycerol <=> ADP + Phosphatidate (R02240, EC 2.7.1.107). Catalysed by diacylglycerol kinase (ATP): rdgA (124490917), 124491150, 124494868, 124495385.
* N-Acetyl-D-glucosamine 6-phosphate <=> D-Glucosamine 6-phosphate. N-Acetyl-D-glucosamine 6-phosphate + H2O <=> D-Glucosamine 6-phosphate + Acetate (R02059, EC 3.5.1.25). Catalysed by N-acetylglucosamine-6-phosphate deacetylase: 124495633.
* 3-(Methylthio)propanoate <=> 1,2-Dihydroxy-5-(methylthio)pent-1-en-3-one. 1,2-Dihydroxy-5-(methylthio)pent-1-en-3-one + Oxygen <=> 3-(Methylthio)propanoate + Formate + CO (R07363, EC 1.13.11.53). Catalysed by 1,2-dihydroxy-3-keto-5-methylthiopentene dioxygenase: Adi1.
* Phytic acid <=> 1-Diphosinositol pentakisphosphate. ATP + Phytic acid <=> ADP + 1-Diphosinositol pentakisphosphate (R05799, EC 2.7.4.24). Catalysed by inositol-hexakisphosphate/diphosphoinositol-pentakisphosphate 1-kinase: l(1)G0196 (124489846).
* 1-Diphosinositol pentakisphosphate <=> 1D-myo-Inositol 1,5-bis(diphosphate) 2,3,4,6-tetrakisphosphate. ATP + 1-Diphosinositol pentakisphosphate <=> ADP + 1D-myo-Inositol 1,5-bis(diphosphate) 2,3,4,6-tetrakisphosphate (R10548, EC 2.7.4.21). Catalysed by inositol-hexakisphosphate 5-kinase: 124492082, 124493024.
* Phytic acid <=> 5-PP-InsP5. ATP + Phytic acid <=> ADP + 5-PP-InsP5 (R09087, EC 2.7.4.21). Catalysed by inositol-hexakisphosphate 5-kinase: 124492082, 124493024.
* 5-PP-InsP5 <=> 1D-myo-Inositol 1,5-bis(diphosphate) 2,3,4,6-tetrakisphosphate. ATP + 5-PP-InsP5 <=> ADP + 1D-myo-Inositol 1,5-bis(diphosphate) 2,3,4,6-tetrakisphosphate (R08964, EC 2.7.4.24). Catalysed by inositol-hexakisphosphate/diphosphoinositol-pentakisphosphate 1-kinase: l(1)G0196.
* 1-Acylglycerol <=> 1-Acyl-sn-glycerol 3-phosphate. ATP + 1-Acylglycerol <=> ADP + 1-Acyl-sn-glycerol 3-phosphate (R02757, EC 2.7.1.94). Catalysed by acylglycerol kinase: 124499104.
* 1-Acylglycerol <=> 1,2-Diacyl-sn-glycerol. Acyl-CoA + 1-Acylglycerol <=> CoA + 1,2-Diacyl-sn-glycerol (R03755, EC 2.3.1.22). Catalysed by 2-acylglycerol O-acyltransferase 2: 124493080, 124493081, 124498632.
* 1-Acylglycerol <=> 1,2-Diacyl-sn-glycerol. 2,3-Dehydroacyl-CoA + 1-Acylglycerol <=> CoA + 1,2-Diacyl-sn-glycerol (R03756, EC 2.3.1.22). Catalysed by 2-acylglycerol O-acyltransferase 2: 124493080, 124493081, 124498632.
* Globotriaosylceramide <=> Globoside. H2O + Globoside <=> N-Acetyl-D-galactosamine + Globotriaosylceramide (R05963, EC 3.2.1.52). Catalysed by hexosaminidase: 124496024, 124498524, 124498587.
* GM2 <=> GM1. GM1 + H2O <=> GM2 + D-Galactose (R06010, EC 3.2.1.23). Catalysed by beta-galactosidase: Ect3, 124490127.
* GM3 <=> GM2. GM2 + H2O <=> GM3 + N-Acetyl-D-galactosamine (R06004, EC 3.2.1.52). Catalysed by hexosaminidase: 124496024, 124498524, 124498587.
* Phosphatidylethanolamine <=> Phosphatidate. Phosphatidylethanolamine + H2O <=> Ethanolamine + Phosphatidate (R02051, EC 3.1.4.4). Catalysed by phospholipase D1/2: 124498117; phospholipase D3/4: 124491466.
* Phosphatidylethanolamine <=> Phosphatidylserine. Phosphatidylethanolamine + L-Serine <=> Phosphatidylserine + Ethanolamine (R07376, EC 2.7.8.29). Catalysed by phosphatidylserine synthase 2: 124492676.
* CDP-diacylglycerol <=> Phosphatidylglycerophosphate. CDP-diacylglycerol + sn-Glycerol 3-phosphate <=> CMP + Phosphatidylglycerophosphate (R01801, EC 2.7.8.5). Catalysed by CDP-diacylglycerol---glycerol-3-phosphate 3-phosphatidyltransferase: PGS1 (124493249).
* CDP-diacylglycerol + Phosphatidylglycerol <=> Cardiolipin. Phosphatidylglycerol + CDP-diacylglycerol <=> Cardiolipin + CMP (R02030, EC 2.7.8.41). Catalysed by cardiolipin synthase (CMP-forming): CLS (124496229).
* D-Glucose 6-phosphate <=> D-Glucose. ATP + D-Glucose <=> ADP + D-Glucose 6-phosphate (R00299, EC 2.7.1.1). Catalysed by hexokinase: 124498523.
* D-Glucose 6-phosphate <=> D-Fructose 6-phosphate (R00771, EC 5.3.1.9). Catalysed by glucose-6-phosphate isomerase: Pgi.
* D-Glucose 6-phosphate <=> 1D-myo-Inositol 3-phosphate (R07324, EC 5.5.1.4). Catalysed by myo-inositol-1-phosphate synthase: Inos (124497054).
* Lactosylceramide <=> Glucosylceramide. Lactosylceramide + H2O <=> Glucosylceramide + D-Galactose (R03355, EC 3.2.1.23). Catalysed by beta-galactosidase: Ect3, 124490127.
* Lactosylceramide <=> Lactosylceramide sulfate. 3'-Phosphoadenylyl sulfate + Lactosylceramide <=> Adenosine 3',5'-bisphosphate + Lactosylceramide sulfate (R12960, EC 2.8.2.11). Catalysed by galactosylceramide sulfotransferase: 124499988.
* Lactosylceramide sulfate <=> Gangliotriaosylceramide-II3 sulfate. Gangliotriaosylceramide-II3 sulfate + H2O <=> Lactosylceramide sulfate + N-Acetyl-D-galactosamine (R12963, EC 3.2.1.52). Catalysed by hexosaminidase: 124496024, 124498524, 124498587.
* Glutathione <=> Cys-Gly. Glutathione + H2O <=> Cys-Gly + L-Glutamate (R00494, EC 3.4.19.13). Catalysed by gamma-glutamyltranspeptidase / glutathione hydrolase / leukotriene-C4 hydrolase: 124494494, 124496408.
* Cys-Gly <=> Glycine + L-Cysteine. Cys-Gly + H2O <=> L-Cysteine + Glycine (R00899, EC 3.4.11.1). Catalysed by leucyl aminopeptidase: Dip-B (124493069); cytosol aminopeptidase: 124492883.
* Glutathione <=> (5-L-Glutamyl)-L-amino acid. Glutathione + L-Amino acid <=> Cys-Gly + (5-L-Glutamyl)-L-amino acid (R01262, EC 2.3.2.2). Catalysed by gamma-glutamyltranspeptidase / glutathione hydrolase / leukotriene-C4 hydrolase: 124494494, 124496408.
* (5-L-Glutamyl)-L-amino acid <=> 5-Oxoproline. (5-L-Glutamyl)-L-amino acid <=> 5-Oxoproline + L-Amino acid (R03749, EC 4.3.2.9). Catalysed by gamma-glutamylcyclotransferase: 124491626.
* Glutathione <=> R-S-Glutathione. RX + Glutathione <=> Halide + R-S-Glutathione (R03522, EC 2.5.1.18). Catalysed by glutathione S-transferase: 124491742, 124492647, 124492649, 124493290, 124495140, 124497500, 124499552, 124500519; glutathione S-transferase kappa 1: 124494426, 124498595, 124498596.
* R-S-Glutathione <=> R-S-Cysteinylglycine. R-S-Glutathione + H2O <=> R-S-Cysteinylglycine + L-Glutamate (R03916, EC 2.3.2.2). Catalysed by gamma-glutamyltranspeptidase / glutathione hydrolase / leukotriene-C4 hydrolase: 124494494, 124496408.
* R-S-Cysteinylglycine <=> S-Substituted L-cysteine. R-S-Cysteinylglycine + H2O <=> S-Substituted L-cysteine + Glycine (R04951, EC 3.4.11.1). Catalysed by leucyl aminopeptidase: Dip-B; cytosol aminopeptidase: 124492883.
* Glutathione <=> 5-Oxoproline + Cys-Gly. Glutathione <=> Cys-Gly + 5-Oxoproline (R11861, EC 4.3.2.7). Catalysed by glutathione-specific gamma-glutamylcyclotransferase: 124500113.
* Glutathione disulfide <=> Glutathione. Hydrogen peroxide + 2 Glutathione <=> Glutathione disulfide + 2 H2O (R00274, EC 1.11.1.9). Catalysed by glutathione peroxidase: 124490624, 124494484.
* Glutathione disulfide <=> Glutathione. Lipid hydroperoxide + 2 Glutathione <=> Lipid + Glutathione disulfide + 2 H2O (R03167, EC 1.11.1.12). Catalysed by phospholipid-hydroperoxide glutathione peroxidase: 124494483.
* nLc5Cer <=> nLc6Cer. UDP-D-galactose + nLc5Cer <=> UDP + nLc6Cer (R06033, EC 2.4.1.-). Catalysed by beta-1,4-galactosyltransferase 3: 124494937, 124499889.
* Dolichyl diphosphate <=> Dolichyl phosphate. Dolichyl diphosphate + H2O <=> Dolichyl phosphate + Orthophosphate (R01004, EC 3.6.1.43). Catalysed by dolichyldiphosphatase: 124491959.
* Peptide <=> L-Proline. Peptide + H2O <=> L-Proline + Peptide (R00135, EC 3.4.11.5). Catalysed by cytosol aminopeptidase: 124492883.
* Pyridoxal <=> Pyridoxal phosphate. Pyridoxal phosphate + H2O <=> Pyridoxal + Orthophosphate (R00173, EC 3.1.3.74). Catalysed by pyridoxal phosphate phosphatase PHOSPHO2: 124497534.
* P1,P3-Bis(5'-adenosyl) triphosphate <=> ADP. P1,P3-Bis(5'-adenosyl) triphosphate + H2O <=> ADP + AMP (R00187, EC 3.6.1.29). Catalysed by ectonucleotide pyrophosphatase/phosphodiesterase family member 4: 124491254, 124493760, 124497607.
* L-Asparagine <=> L-Aspartate. L-Asparagine + H2O <=> L-Aspartate + Ammonia (R00485, EC 3.5.1.1). Catalysed by L-asparaginase / beta-aspartyl-peptidase: 124497264.
* L-Asparagine <=> L-Aspartate. ATP + L-Aspartate + L-Glutamine + H2O <=> AMP + Diphosphate + L-Asparagine + L-Glutamate (R00578, EC 6.3.5.4). Catalysed by asparagine synthase (glutamine-hydrolysing): AsnS (124491178).
* ITP <=> IDP. ITP + H2O <=> IDP + Orthophosphate (R00719, EC 3.6.1.5). Catalysed by apyrase: 124489968.
* IDP <=> IMP. IDP + H2O <=> IMP + Orthophosphate (R00961, EC 3.6.1.5, 3.6.1.6). Catalysed by apyrase: 124489968; ectonucleoside triphosphate diphosphohydrolase 5/6: 124490474; soluble calcium-activated nucleotidase 1: 124494111.
* ITP <=> IMP. ITP + H2O <=> IMP + Diphosphate (R00720, EC 3.6.1.66). Catalysed by XTP/dITP diphosphohydrolase: 124498232.
* ITP <=> IDP. ATP + IDP <=> ADP + ITP (R00722, EC 2.7.4.6). Catalysed by nucleoside-diphosphate kinase: awd, 124499555, 124499819.
* Ethanol <=> Acetaldehyde. Ethanol + NAD+ <=> Acetaldehyde + NADH + H+ (R00754, EC 1.1.1.1). Catalysed by S-(hydroxymethyl)glutathione dehydrogenase / alcohol dehydrogenase: Fdh, 124498502; alcohol dehydrogenase 1/7: 124498503, 124498575, 142597379.
* D-Sorbitol <=> D-Fructose. D-Sorbitol + NAD+ <=> D-Fructose + NADH + H+ (R00875, EC 1.1.1.14). Catalysed by L-iditol 2-dehydrogenase: 124492991, 124498572, 124498573, 124498625, 124498630.
* Dolichyl phosphate D-mannose <=> GDP-mannose + Dolichyl phosphate. GDP-mannose + Dolichyl phosphate <=> GDP + Dolichyl phosphate D-mannose (R01009, EC 2.4.1.83). Catalysed by dolichol-phosphate mannosyltransferase: Dpm1 (124494914), 124498262; dolichol-phosphate mannosyltransferase subunit 3: Dpm3 (124490494).
* D-Ribose <=> D-Ribose 5-phosphate. ATP + D-Ribose <=> ADP + D-Ribose 5-phosphate (R01051, EC 2.7.1.15). Catalysed by ribokinase: 124490897.
* ADP-ribose <=> D-Ribose 5-phosphate. ADP-ribose + H2O <=> AMP + D-Ribose 5-phosphate (R01054, EC 3.6.1.13, 3.6.1.53). Catalysed by manganese-dependent ADP-ribose/CDP-alcohol diphosphatase: 124494090; ADP-ribose diphosphatase / 8-oxo-dGDP phosphatase / ADP-D-ribose pyrophosphorylase: 124499901; ADP-ribose diphosphatase: 124498330.
* Histamine <=> L-Histidine. L-Histidine <=> Histamine + CO2 (R01167, EC 4.1.1.22). Catalysed by histidine decarboxylase: Hdc (124491035).
* Acyl-[acyl-carrier protein] <=> trans-2,3-Dehydroacyl-[acyl-carrier protein]. Acyl-[acyl-carrier protein] + NADP+ <=> trans-2,3-Dehydroacyl-[acyl-carrier protein] + NADPH + H+ (R01404, EC 1.3.1.-). Catalysed by fatty acid synthase, animal type: 124494631, 124494962, FASN1, 124497991, 124499044; mitochondrial enoyl-[acyl-carrier protein] reductase / trans-2-enoyl-CoA reductase: 124490441.
* D-Xylose <=> Xylitol. Xylitol + NADP+ <=> D-Xylose + NADPH + H+ (R01431, EC 1.1.1.21). Catalysed by aldehyde reductase: 124494604, 124500278.
* Cob(I)alamin <=> Cobamide coenzyme. ATP + Cob(I)alamin <=> Triphosphate + Cobamide coenzyme (R01492, EC 2.5.1.17). Catalysed by cob(I)alamin adenosyltransferase: 124497757.
* Deoxycytidine <=> dCMP. dCMP + H2O <=> Deoxycytidine + Orthophosphate (R01664, EC 3.1.3.5, 3.1.3.89). Catalysed by 5'-nucleotidase: 124492442, 124500578; 5'-deoxynucleotidase: 124495934; 5'-nucleotidase: 124495627.
* Deoxycytidine <=> dCMP. ATP + Deoxycytidine <=> ADP + dCMP (R01666, EC 2.7.1.145, 2.7.1.74). Catalysed by deoxycitidine/deoxyadenosine/deoxyguanosine kinase: 124498317; deoxynucleoside kinase: 124499059.
* Pyridoxal <=> Pyridoxamine. Pyridoxamine + H2O + Oxygen <=> Pyridoxal + Ammonia + Hydrogen peroxide (R01710, EC 1.4.3.5). Catalysed by pyridoxamine 5'-phosphate oxidase: 124491958, 124498641.
* Pyridoxal <=> Pyridoxine. Pyridoxine + Oxygen <=> Pyridoxal + Hydrogen peroxide (R01711, EC 1.4.3.5). Catalysed by pyridoxamine 5'-phosphate oxidase: 124491958, 124498641.
* (R)-S-Lactoylglutathione <=> (R)-Lactate. (R)-S-Lactoylglutathione + H2O <=> Glutathione + (R)-Lactate (R01736, EC 3.1.2.6). Catalysed by hydroxyacylglutathione hydrolase: tzn (124497531).
* D-Sorbitol <=> alpha-D-Glucose. D-Sorbitol + NADP+ <=> alpha-D-Glucose + NADPH + H+ (R01787, EC 1.1.1.21). Catalysed by aldehyde reductase: 124494604, 124500278.
* Sedoheptulose <=> Sedoheptulose 7-phosphate. ATP + Sedoheptulose <=> ADP + Sedoheptulose 7-phosphate (R01844, EC 2.7.1.14). Catalysed by sedoheptulokinase: 124497059.
* D-Glucosamine <=> D-Glucosamine 6-phosphate. ATP + D-Glucosamine <=> ADP + D-Glucosamine 6-phosphate (R01961, EC 2.7.1.1). Catalysed by hexokinase: 124498523.
* Imidazole-4-acetaldehyde <=> Imidazole-4-acetate. Imidazole-4-acetaldehyde + NAD+ + H2O <=> Imidazole-4-acetate + NADH + H+ (R04065, EC 1.2.1.3). Catalysed by aldehyde dehydrogenase (NAD+): 124492962, 124497378, 124497727; aldehyde dehydrogenase family 7 member A1: Aldh7A1.
* N-Methylhistamine <=> Methylimidazole acetaldehyde. N-Methylhistamine + H2O + Oxygen <=> Methylimidazole acetaldehyde + Ammonia + Hydrogen peroxide (R04674, EC 1.4.3.4). Catalysed by monoamine oxidase: 124490660, 124490661.
* Methylimidazole acetaldehyde <=> Methylimidazoleacetic acid. Methylimidazole acetaldehyde + NAD+ + H2O <=> Methylimidazoleacetic acid + NADH + H+ (R04996, EC 1.2.1.5). Catalysed by aldehyde dehydrogenase (NAD(P)+): 124494503, 124495804, 124497638.
* 5alpha-Pregnane-3,20-dione <=> Progesterone. 5alpha-Pregnane-3,20-dione + NADP+ <=> Progesterone + NADPH + H+ (R02208, EC 1.3.1.22). Catalysed by 3-oxo-5-alpha-steroid 4-dehydrogenase 3 / polyprenol reductase: 124490645.
* Arachidonate <=> Phosphatidylcholine. Phosphatidylcholine + H2O <=> 1-Acyl-sn-glycero-3-phosphocholine + Arachidonate (R01317, EC 3.1.1.4). Catalysed by secretory phospholipase A2: 124493245, 124496557, 124499108, GXIVsPLA2; calcium-independent phospholipase A2: 124491010, 124495714, 124496618, 124496755, 124497164.
* Thromboxane A2 <=> Prostaglandin H2. Prostaglandin H2 <=> Thromboxane A2 (R02268, EC 5.3.99.5). Catalysed by thromboxane-A synthase: 124494583, 124497057, 142597701.
* Nicotinamide-beta-riboside <=> Nicotinamide. Nicotinamide-beta-riboside + Orthophosphate <=> Nicotinamide + alpha-D-Ribose 1-phosphate (R02294, EC 2.4.2.1). Catalysed by purine-nucleoside phosphorylase: 124498387.
* Nicotinamide-beta-riboside <=> Nicotinamide D-ribonucleotide. Nicotinamide D-ribonucleotide + H2O <=> Nicotinamide-beta-riboside + Orthophosphate (R02323, EC 3.1.3.5). Catalysed by 5'-nucleotidase: 124492442, 124500578; 5'-nucleotidase: 124495627.
* Nicotinamide D-ribonucleotide <=> NAD+. ATP + Nicotinamide D-ribonucleotide <=> Diphosphate + NAD+ (R00137, EC 2.7.7.1, 2.7.7.18). Catalysed by nicotinamide mononucleotide adenylyltransferase: Nmnat.
* Nicotinamide-beta-riboside <=> Nicotinamide D-ribonucleotide. ATP + Nicotinamide-beta-riboside <=> ADP + Nicotinamide D-ribonucleotide (R02324, EC 2.7.1.22). Catalysed by nicotinamide/nicotinate riboside kinase: 124493959.
* Cysteamine <=> Hypotaurine. Cysteamine + Oxygen <=> Hypotaurine (R02467, EC 1.13.11.19). Catalysed by cysteamine dioxygenase: 124491452.
* Deoxycytidine <=> Deoxyuridine. Deoxycytidine + H2O <=> Deoxyuridine + Ammonia (R02485, EC 3.5.4.5). Catalysed by cytidine deaminase: 124492160.
* Deoxyuridine <=> dUMP. ATP + Deoxyuridine <=> ADP + dUMP (R02099, EC 2.7.1.145). Catalysed by deoxynucleoside kinase: 124499059.
* Deoxyuridine <=> dUMP. dUMP + H2O <=> Deoxyuridine + Orthophosphate (R02102, EC 3.1.3.5, 3.1.3.89). Catalysed by 5'-nucleotidase: 124492442, 124500578; 5'-deoxynucleotidase: 124495934; 5'-nucleotidase: 124495627.
* Deoxyuridine <=> Uracil. Deoxyuridine + Orthophosphate <=> Uracil + 2-Deoxy-D-ribose 1-phosphate (R02484, EC 2.4.2.3, 2.4.2.1). Catalysed by uridine phosphorylase: 124496188; purine-nucleoside phosphorylase: 124498387.
* Cinnamoyl-CoA <=> trans-Cinnamate. ATP + trans-Cinnamate + CoA <=> AMP + Diphosphate + Cinnamoyl-CoA (R02255, EC 6.2.1.12). Catalysed by 4-coumarate--CoA ligase: 124490926, 124495460, 124495495, 124496147, 124496373.
* Prostaglandin E2 <=> Prostaglandin H2. Prostaglandin H2 <=> Prostaglandin E2 (R02265, EC 5.3.99.3). Catalysed by microsomal prostaglandin-E synthase 2: Su(P) (124494509); cytosolic prostaglandin-E synthase: p23 (124499940).
* N-Trimethyl-2-aminoethylphosphonate <=> CMP-N-trimethyl-2-aminoethylphosphonate. CTP + N-Trimethyl-2-aminoethylphosphonate <=> Diphosphate + CMP-N-trimethyl-2-aminoethylphosphonate (R02590, EC 2.7.7.15). Catalysed by choline-phosphate cytidylyltransferase: 124490000.
* CMP-N-trimethyl-2-aminoethylphosphonate <=> Diacylglyceryl-N-trimethyl-2-aminoethylphosphonate. CMP-N-trimethyl-2-aminoethylphosphonate + 1,2-Diacyl-sn-glycerol <=> CMP + Diacylglyceryl-N-trimethyl-2-aminoethylphosphonate (R04922, EC 2.7.8.2). Catalysed by diacylglycerol cholinephosphotransferase: bbc; choline/ethanolamine phosphotransferase: 124494538.
* beta-D-Fructose 2,6-bisphosphate <=> beta-D-Fructose 6-phosphate. beta-D-Fructose 2,6-bisphosphate + H2O <=> beta-D-Fructose 6-phosphate + Orthophosphate (R02731, EC 3.1.3.46). Catalysed by fructose-2,6-bisphosphatase: 124498887.
* beta-D-Fructose 6-phosphate <=> alpha-D-Glucose 6-phosphate. alpha-D-Glucose 6-phosphate <=> beta-D-Fructose 6-phosphate (R02740, EC 5.3.1.9). Catalysed by glucose-6-phosphate isomerase: Pgi.
* 2-Deoxy-D-ribose 1-phosphate <=> 2-Deoxy-D-ribose 5-phosphate (R02749, EC 5.4.2.7). Catalysed by phosphoglucomutase / phosphopentomutase: Pgm2a.
* 2-Deoxy-D-ribose 5-phosphate <=> D-Glyceraldehyde 3-phosphate. 2-Deoxy-D-ribose 5-phosphate <=> D-Glyceraldehyde 3-phosphate + Acetaldehyde (R01066, EC 4.1.2.4). Catalysed by deoxyribose-phosphate aldolase: Dera (124492747).
* 2-Deoxy-D-ribose 5-phosphate <=> Deoxyribose. 2-Deoxy-D-ribose 5-phosphate + ADP <=> Deoxyribose + ATP (R02750, EC 2.7.1.15). Catalysed by ribokinase: 124490897.
* 3-Oxoacyl-[acyl-carrier protein] <=> (3R)-3-Hydroxyacyl-[acyl-carrier protein]. (3R)-3-Hydroxyacyl-[acyl-carrier protein] + NADP+ <=> 3-Oxoacyl-[acyl-carrier protein] + NADPH + H+ (R02767, EC 1.1.1.-). Catalysed by carbonyl reductase 4 / 3-oxoacyl-[acyl-carrier protein] reductase beta subunit: 124499535.
* XTP <=> Xanthosine 5'-phosphate. XTP + H2O <=> Xanthosine 5'-phosphate + Diphosphate (R02720, EC 3.6.1.66). Catalysed by XTP/dITP diphosphohydrolase: 124498232.
* 5-Hydroxyindoleacetaldehyde <=> Serotonin. Serotonin + H2O + Oxygen <=> 5-Hydroxyindoleacetaldehyde + Ammonia + Hydrogen peroxide (R02908, EC 1.4.3.4). Catalysed by monoamine oxidase: 124490660, 124490661.
* Pantetheine <=> Pantetheine 4'-phosphate. ATP + Pantetheine <=> ADP + Pantetheine 4'-phosphate (R02971, EC 2.7.1.33). Catalysed by type II pantothenate kinase: fbl.
* Pantetheine <=> Pantothenate. Pantetheine + H2O <=> Pantothenate + Cysteamine (R02973, EC 3.5.1.92). Catalysed by pantetheine hydrolase: 124495498, 124495976, 124499332.
* Leukotriene B4 <=> Leukotriene A4. Leukotriene A4 + H2O <=> Leukotriene B4 (R03057, EC 3.3.2.6). Catalysed by leukotriene-A4 hydrolase: 124495103.
* 5(S)-HPETE <=> 5(S)-HETE. 2 Glutathione + 5(S)-HPETE <=> Glutathione disulfide + 5(S)-HETE + H2O (R07034, EC 1.11.1.12). Catalysed by phospholipid-hydroperoxide glutathione peroxidase: 124494483.
* 4-Trimethylammoniobutanal <=> 4-Trimethylammoniobutanoate. 4-Trimethylammoniobutanal + NAD+ + H2O <=> 4-Trimethylammoniobutanoate + NADH + H+ (R03283, EC 1.2.1.3). Catalysed by aldehyde dehydrogenase (NAD+): 124492962, 124497378, 124497727; aldehyde dehydrogenase family 7 member A1: Aldh7A1.
* Pseudouridine <=> Pseudouridine 5'-phosphate. ATP + Pseudouridine <=> ADP + Pseudouridine 5'-phosphate (R03315, EC 2.7.1.83). Catalysed by pseudouridylate synthase / pseudouridine kinase: 124494872.
* Protein lysine <=> Procollagen 5-hydroxy-L-lysine. Protein lysine + 2-Oxoglutarate + Oxygen <=> Procollagen 5-hydroxy-L-lysine + Succinate + CO2 (R03376, EC 1.14.11.4). Catalysed by lysyl hydroxylase/galactosyltransferase/glucosyltransferase: 124490505.
* Procollagen 5-hydroxy-L-lysine <=> 5-(D-Galactosyloxy)-L-lysine-procollagen. UDP-alpha-D-galactose + Procollagen 5-hydroxy-L-lysine <=> UDP + 5-(D-Galactosyloxy)-L-lysine-procollagen (R03380, EC 2.4.1.50). Catalysed by collagen beta-1,O-galactosyltransferase: 124497633; lysyl hydroxylase/galactosyltransferase/glucosyltransferase: 124490505.
* L-Hydroxylysine <=> 5-Phosphooxy-L-lysine. GTP + L-Hydroxylysine <=> GDP + 5-Phosphooxy-L-lysine (R03378, EC 2.7.1.81). Catalysed by hydroxylysine kinase: 124493209.
* 1D-myo-Inositol 3,4,5,6-tetrakisphosphate <=> 1D-myo-Inositol 1,3,4,5,6-pentakisphosphate. ATP + 1D-myo-Inositol 3,4,5,6-tetrakisphosphate <=> ADP + 1D-myo-Inositol 1,3,4,5,6-pentakisphosphate (R03479, EC 2.7.1.134). Catalysed by inositol-1,3,4-trisphosphate 5/6-kinase / inositol-tetrakisphosphate 1-kinase: 124492815.
* Phylloquinone <=> Vitamin K1 epoxide. Phylloquinone + Oxidized dithiothreitol + H2O <=> Vitamin K1 epoxide + Dithiothreitol (R03511, EC 1.17.4.4). Catalysed by vitamin-K-epoxide reductase (warfarin-sensitive): Vkor (124497101).
* Vitamin K1 epoxide <=> Phylloquinol. Gla protein + Vitamin K1 epoxide + H2O <=> Gla protein precursor + Phylloquinol + CO2 + Oxygen (R05144, EC 4.1.1.90). Catalysed by vitamin K-dependent gamma-carboxylase: GC (124489784).
* 2-Hydroxyglutarate <=> 2-Oxoglutarate. 2-Hydroxyglutarate + FAD <=> 2-Oxoglutarate + FADH2 (R03534, EC 1.1.99.2). Catalysed by 2-hydroxyglutarate dehydrogenase: L2HGDH (124495119).
* Cyanate <=> Carbamate. Cyanate + H+ + HCO3- <=> CO2 + Carbamate (R03546, EC 4.2.1.104). Catalysed by cyanate lyase: 124491382.
* Carbamate <=> Carbamoyl phosphate. ATP + Carbamate <=> ADP + Carbamoyl phosphate (R01395, EC 6.3.5.5). Catalysed by carbamoyl-phosphate synthase / aspartate carbamoyltransferase / dihydroorotase: r.
* Linoleate <=> Phosphatidylcholine. Phosphatidylcholine + H2O <=> 1-Acyl-sn-glycero-3-phosphocholine + Linoleate (R07064, EC 3.1.1.4). Catalysed by secretory phospholipase A2: 124493245, 124496557, 124499108, GXIVsPLA2; calcium-independent phospholipase A2: 124491010, 124495714, 124496618, 124496755, 124497164.
* Glutaminyl-tRNA <=> L-Glutamine. ATP + L-Glutamine + tRNA(Gln) <=> AMP + Diphosphate + Glutaminyl-tRNA (R03652, EC 6.1.1.18). Catalysed by glutaminyl-tRNA synthetase: GlnRS (124494221).
